Pathway: Nicotinate and nicotinamide metabolism - Halomonas sp. A3H3
KEGG pathway haah00760
Organism: Halomonas sp. A3H3 (Prokaryotes > Bacteria > other Gammaproteobacteria > Halomonas)
Derived from the reference map by orthology, which does not show that the pathway is active here.
Only part of this genome's gene assignments is listed here.
Class: Metabolism > Metabolism of cofactors and vitamins

[NAD biosynthesis, aspartate => quinolinate => NAD (module M00115, complete in this genome)]
1. L-Aspartate => Iminoaspartate. L-Aspartate + Oxygen <=> Iminoaspartate + Hydrogen peroxide (R00481, EC 1.4.3.16). Catalysed by L-aspartate oxidase: nadB (HALA3H3_790102).
2. Iminoaspartate => Quinolinate. Quinolinate + 2 H2O + Orthophosphate <=> Iminoaspartate + Glycerone phosphate (R04292, EC 2.5.1.72). Catalysed by quinolinate synthase: nadA (HALA3H3_590072).
3. Quinolinate => Nicotinate D-ribonucleotide. Nicotinate D-ribonucleotide + Diphosphate + CO2 <=> Quinolinate + 5-Phospho-alpha-D-ribose 1-diphosphate (R03348, EC 2.4.2.19). Catalysed by nicotinate-nucleotide pyrophosphorylase (carboxylating): nadC (HALA3H3_590082).
4. Nicotinate D-ribonucleotide <=> Deamino-NAD+. ATP + Nicotinate D-ribonucleotide <=> Diphosphate + Deamino-NAD+ (R03005, EC 2.7.7.18). Catalysed by nicotinate-nucleotide adenylyltransferase: nadD (HALA3H3_830019).
5. Deamino-NAD+ => NAD+. ATP + Deamino-NAD+ + L-Glutamine + H2O <=> AMP + Diphosphate + NAD+ + L-Glutamate (R00257, EC 6.3.5.1). Catalysed by NAD+ synthase (glutamine-hydrolysing): nadE (HALA3H3_560037).

[Nicotinate degradation, nicotinate => fumarate (module M00622, complete in this genome)]
1. Nicotinate => 6-Hydroxynicotinate. Nicotinate + H2O + 2 Ferricytochrome <=> 6-Hydroxynicotinate + 2 Ferrocytochrome + 2 H+ (R09473, EC 1.17.2.1). Catalysed by nicotinate dehydrogenase subunit A: nicA (HALA3H3_470122); nicotinate dehydrogenase subunit B: coxL (HALA3H3_470115), nicB (HALA3H3_470123).
2. 6-Hydroxynicotinate => 2,5-Dihydroxypyridine. Reaction R08764.
3. 2,5-Dihydroxypyridine => N-Formylmaleamic acid. 2,5-Dihydroxypyridine + Oxygen <=> N-Formylmaleamic acid (R09125, EC 1.13.11.9). Catalysed by 2,5-dihydroxypyridine 5,6-dioxygenase: nicX (HALA3H3_470126).
4. N-Formylmaleamic acid => Maleamate. N-Formylmaleamic acid + H2O <=> Maleamate + Formate (R09126, EC 3.5.1.106). Catalysed by N-formylmaleamate deformylase: nicD (HALA3H3_470119).
5. Maleamate => Maleic acid. Reaction R03540.
6. Maleic acid <=> Fumarate (R01087, EC 5.2.1.1). Catalysed by maleate isomerase: maiA (HALA3H3_470118).

[Further reactions]
Nicotinate D-ribonucleotide <=> Nicotinate. Nicotinate D-ribonucleotide + Diphosphate + ADP + Orthophosphate <=> Nicotinate + 5-Phospho-alpha-D-ribose 1-diphosphate + ATP + H2O + H+ (R01724, EC 6.3.4.21). Catalysed by nicotinate phosphoribosyltransferase: pncB (HALA3H3_740016).
Nicotinate D-ribonucleotide => Nicotinate D-ribonucleoside. Nicotinate D-ribonucleotide + H2O <=> Nicotinate D-ribonucleoside + Orthophosphate (R03346, EC 3.1.3.5). Catalysed by 5'/3'-nucleotidase: surE (HALA3H3_670010).
Nicotinate D-ribonucleoside <=> Nicotinate. Nicotinate D-ribonucleoside + Orthophosphate <=> Nicotinate + alpha-D-Ribose 1-phosphate + H+ (R02295, EC 2.4.2.1). Catalysed by purine-nucleoside phosphorylase: deoD (HALA3H3_30300).
Deamino-NAD+ => Nicotinate D-ribonucleotide. Deamino-NAD+ + H2O <=> AMP + Nicotinate D-ribonucleotide (R03004, EC 3.6.1.9). Catalysed by nucleoside triphosphate diphosphatase: mazG (HALA3H3_940002).
NAD+ => Nicotinamide D-ribonucleotide. NAD+ + H2O <=> AMP + Nicotinamide D-ribonucleotide (R00103, EC 3.6.1.9). Catalysed by nucleoside triphosphate diphosphatase: mazG.
Nicotinamide D-ribonucleotide <=> NAD+. ATP + Nicotinamide D-ribonucleotide <=> Diphosphate + NAD+ (R00137, EC 2.7.7.18). Catalysed by nicotinate-nucleotide adenylyltransferase: nadD.
NAD+ => NADP+. ATP + NAD+ <=> ADP + NADP+ (R00104, EC 2.7.1.23). Catalysed by NAD+ kinase: ppnK (HALA3H3_800056).
NAD+ <=> NADP+. NADPH + NAD+ <=> NADP+ + NADH (R00112, EC 1.6.1.1). Catalysed by NAD(P) transhydrogenase: sthA (HALA3H3_830047).
NAD+ => Nicotinamide. NAD+ + Histone N6-acetyl-L-lysine + H2O <=> Nicotinamide + Histone-L-lysine + O-Acetyl-ADP-ribose + H+ (R10633, EC 2.3.1.286). Catalysed by NAD-dependent protein deacetylase/lipoamidase: cobB (HALA3H3_210017).
NAD+ => Nicotinamide. NAD+ + Protein N6-acetyl-L-lysine + H2O <=> Nicotinamide + Protein lysine + O-Acetyl-ADP-ribose + H+ (R10634, EC 2.3.1.286). Catalysed by NAD-dependent protein deacetylase/lipoamidase: cobB.
NAD+ <=> NADP+. NADPH + NAD+ + H+ <=> NADP+ + NADH + H+ (R13176, EC 7.1.1.1). Catalysed by proton-translocating NAD(P)+ transhydrogenase subunit alpha: pntA (HALA3H3_470095); proton-translocating NAD(P)+ transhydrogenase subunit beta: pntB (HALA3H3_470096).
Nicotinamide D-ribonucleotide => Nicotinate D-ribonucleotide. Nicotinamide D-ribonucleotide + H2O <=> Nicotinate D-ribonucleotide + Ammonia (R02322, EC 3.5.1.42). Catalysed by nicotinamide-nucleotide amidase: pncC (HALA3H3_180047).
Nicotinamide D-ribonucleotide => Nicotinamide-beta-riboside. Nicotinamide D-ribonucleotide + H2O <=> Nicotinamide-beta-riboside + Orthophosphate (R02323, EC 3.1.3.5). Catalysed by 5'/3'-nucleotidase: surE.
Nicotinamide-beta-riboside <=> Nicotinamide. Nicotinamide-beta-riboside + Orthophosphate <=> Nicotinamide + alpha-D-Ribose 1-phosphate (R02294, EC 2.4.2.1). Catalysed by purine-nucleoside phosphorylase: deoD.

[Modules complete in this genome]
NAD biosynthesis, aspartate => quinolinate => NAD (M00115)
Nicotinate degradation, nicotinate => fumarate (M00622)
